One subsystem of Generic genome-scale metabolic model of Homo sapiens (WalhoutLab/eFPA), a genome-scale metabolic model of Homo sapiens: 524 reactions and 69 genes (part 3 of 3).

reaction | equation | compartment | EC | gene rule | PMID
RE3104 | H+ + NADPH + trans-2-cis,cis,cis-8,11,14-eicosatetraenoyl-CoA ⇌ dihomo-gamma-linolenoyl-CoA + NADP+ | endoplasmic reticulum | 3.3.2.9 | ELOVL1 | 10970790
RE3165R | dihomo-gamma-linolenoyl-CoA + H+ + malonyl-CoA → CO2 + CoA + 3-oxo-docosa-cis,cis,cis-10,13,16-trienoyl-CoA | endoplasmic reticulum | - | ELOVL5 or ELOVL1 or ELOVL6 or ELOVL2 | 10970790
RE3166R | H+ + NADPH + 3-oxo-docosa-cis,cis,cis-10,13,16-trienoyl-CoA ⇌ NADP+ + 3(S)-hydroxy-10,13,16-all-cis-docosatrienoyl-CoA | endoplasmic reticulum | 6.2.1.3 | ELOVL1 | 10970790
RE3167R | 3(S)-hydroxy-10,13,16-all-cis-docosatrienoyl-CoA ⇌ H2O + trans,cis,cis,cis-2,10,13,16-docosatetraenoyl-CoA | endoplasmic reticulum | 1.3.1.70 | ELOVL1 | 10970790
RE3168R | H+ + NADPH + trans,cis,cis,cis-2,10,13,16-docosatetraenoyl-CoA ⇌ 10,13,16-docosatrienoyl-CoA + NADP+ | endoplasmic reticulum | 2.3.1.16 | ELOVL1 | 10970790
RE3110R | (6Z,9Z,12Z,15Z)-octadecatetraenoyl-CoA + H+ + malonyl-CoA → CO2 + CoA + 3-keto-eicosa-8,11,14,17-all-cis-tetraenoyl-CoA | endoplasmic reticulum | 3.3.2.9 | ELOVL5 or ELOVL1 or ELOVL6 or ELOVL2 | 10970790
RE3112R | H+ + NADPH + 3-keto-eicosa-8,11,14,17-all-cis-tetraenoyl-CoA ⇌ NADP+ + 3(S)-hydroxy-all-cis-8,11,14,17-eicosatetraenoyl-CoA | endoplasmic reticulum | 3.1.3.59 | ELOVL1 | 10970790
RE3113R | 3(S)-hydroxy-all-cis-8,11,14,17-eicosatetraenoyl-CoA ⇌ H2O + eicosa-(2E,8Z,11Z,14Z,17Z)-pentaenoyl-CoA | endoplasmic reticulum | - | ELOVL1 | 10970790
RE3106R | H+ + NADPH + eicosa-(2E,8Z,11Z,14Z,17Z)-pentaenoyl-CoA ⇌ (8Z,11Z,14Z,17Z)-eicosatetraenoyl-CoA + NADP+ | endoplasmic reticulum | - | ELOVL1 | 10970790
RE3170R | (8Z,11Z,14Z,17Z)-eicosatetraenoyl-CoA + H+ + malonyl-CoA → CO2 + CoA + 3-oxo-docosa-10,13,16,19-all-cis-tetraenoyl-CoA | endoplasmic reticulum | - | ELOVL5 or ELOVL1 or ELOVL6 or ELOVL2 | 10970790
RE3171R | H+ + NADPH + 3-oxo-docosa-10,13,16,19-all-cis-tetraenoyl-CoA ⇌ NADP+ + 3(S)-hydroxy-docosa-10,13,16,19-all-cis-tetraenoyl-CoA | endoplasmic reticulum | 6.2.1.3 | ELOVL1 | 10970790
RE3172R | 3(S)-hydroxy-docosa-10,13,16,19-all-cis-tetraenoyl-CoA ⇌ H2O + trans,cis,cis,cis,cis-2,10,13,16,19-docosapentaenoyl-CoA | endoplasmic reticulum | - | ELOVL1 | 10970790
RE3169R | H+ + NADPH + trans,cis,cis,cis,cis-2,10,13,16,19-docosapentaenoyl-CoA ⇌ 10,13,16,19-docosatetraenoyl-CoA + NADP+ | endoplasmic reticulum | 1.1.1.35 | ELOVL1 | 10970790
RE3174R | 10,13,16,19-docosatetraenoyl-CoA + H+ + malonyl-CoA → CO2 + CoA + 3-oxo-tetracosa-12,15,18,21-all-cis-tetraenoyl-CoA | endoplasmic reticulum | - | ELOVL5 or ELOVL1 or ELOVL6 or ELOVL2 | 10970790
RE3175R | H+ + NADPH + 3-oxo-tetracosa-12,15,18,21-all-cis-tetraenoyl-CoA ⇌ NADP+ + 3(S)-hydroxy-tetracosa-12,15,18,21-all-cis-tetraenoyl-CoA | endoplasmic reticulum | - | ELOVL1 | 10970790
RE3154 | H+ + NADPH + 3-oxo-tetracosa-9,12,15,18-all-cis-tetraenoyl-CoA ⇌ NADP+ + 3(S)-hydroxy-tetracosa-12,15,18,21-all-cis-tetraenoyl-CoA | endoplasmic reticulum | 6.2.1.3 | ELOVL1 | 10970790
RE3155 | 3(S)-hydroxy-tetracosa-12,15,18,21-all-cis-tetraenoyl-CoA ⇌ H2O + 2-trans-9,12,15,18-all-cis-tetracosapentaenoyl-CoA | endoplasmic reticulum | - | ELOVL1 | 10970790
RE3150 | H+ + NADPH + 2-trans-9,12,15,18-all-cis-tetracosapentaenoyl-CoA ⇌ NADP+ + Tetracosa-9,12,15,18-All-Cis-Tetraenoyl Coenzyme A | endoplasmic reticulum | - | ELOVL1 | 10970790
RE3176 | 3(S)-hydroxy-tetracosa-12,15,18,21-all-cis-tetraenoyl-CoA ⇌ H2O + trans,cis,cis,cis,cis-2,12,15,18,21-tetracosapentaenoyl-CoA | endoplasmic reticulum | - | ELOVL1 | 10970790
RE3173 | H+ + NADPH + trans,cis,cis,cis,cis-2,12,15,18,21-tetracosapentaenoyl-CoA ⇌ 12,15,18,21-tetracosatetraenoyl-CoA + NADP+ | endoplasmic reticulum | - | ELOVL1 | 10970790
RE3120R | (5Z,8Z,11Z,14Z,17Z)-eicosapentaenoyl-CoA + H+ + malonyl-CoA → CO2 + CoA + 3-oxo-docosa-7,10,13,16,19-all-cis-pentaenoyl-CoA | endoplasmic reticulum | 1.2.1.48 | ELOVL5 or ELOVL1 or ELOVL6 or ELOVL2 | 10970790
RE3121R | H+ + NADPH + 3-oxo-docosa-7,10,13,16,19-all-cis-pentaenoyl-CoA ⇌ NADP+ + 3(S)-hydroxy-docosa-7,10,13,16,19-all-cis-pentaenoyl-CoA | endoplasmic reticulum | 6.2.1.24 | ELOVL1 | 10970790
RE3122R | 3(S)-hydroxy-docosa-7,10,13,16,19-all-cis-pentaenoyl-CoA ⇌ H2O + 2-trans-7,10,13,16,19-all-cis-docosahexaenoyl-CoA | endoplasmic reticulum | 1.2.1.48 | ELOVL1 | 10970790
RE3119R | H+ + NADPH + 2-trans-7,10,13,16,19-all-cis-docosahexaenoyl-CoA ⇌ (7Z,10Z,13Z,16Z,19Z)-docosapentaenoyl-CoA + NADP+ | endoplasmic reticulum | 1.14.11.18 | ELOVL1 | 10970790
RE3124R | (7Z,10Z,13Z,16Z,19Z)-docosapentaenoyl-CoA + H+ + malonyl-CoA → CO2 + CoA + 3-oxo-all-cis-6,9,12,15,18-tetracosapentaenoyl-CoA | endoplasmic reticulum | 1.1.1.35 | ELOVL5 or ELOVL1 or ELOVL6 or ELOVL2 | 10970790
RE3125R | H+ + NADPH + 3-oxo-all-cis-6,9,12,15,18-tetracosapentaenoyl-CoA ⇌ NADP+ + 3(S)-hydroxy-tetracosa-9,12,15,18,21-all-cis-pentaenoyl-CoA | endoplasmic reticulum | 1.3.3.6 | ELOVL1 | 10970790
RE3126R | 3(S)-hydroxy-tetracosa-9,12,15,18,21-all-cis-pentaenoyl-CoA ⇌ H2O + 2-trans-9,12,15,18,21-all-cis-tetracosahexaenoyl-CoA | endoplasmic reticulum | 4.2.1.17 | ELOVL1 | 10970790
RE3123R | H+ + NADPH + 2-trans-9,12,15,18,21-all-cis-tetracosahexaenoyl-CoA ⇌ NADP+ + Tetracosa-9,12,15,18,21-All-Cis-Pentaenoyl Coenzyme A | endoplasmic reticulum | - | ELOVL1 | 10970790
RE3147C | (4Z,7Z,10Z,13Z,16Z,19Z)-docosahexaenoyl-CoA + 3 H+ + NADPH ⇌ (7Z,10Z,13Z,16Z)-docosatetraenoyl-CoA + NADP+ | cytosol | - | - | 10970790
RE3148C | (7Z,10Z,13Z,16Z)-docosatetraenoyl-CoA + malonyl-CoA → 3-oxo-tetracosa-9,12,15,18,21-all-cis-pentaenoyl-CoA + CO2 + CoA + H+ | cytosol | - | ELOVL5 or ELOVL4 or ELOVL6 or ELOVL2 | 10970790
RE3147R | (4Z,7Z,10Z,13Z,16Z,19Z)-docosahexaenoyl-CoA + 3 H+ + NADPH ⇌ (7Z,10Z,13Z,16Z)-docosatetraenoyl-CoA + NADP+ | endoplasmic reticulum | - | ELOVL1 | 10970790
RE3148R | (7Z,10Z,13Z,16Z)-docosatetraenoyl-CoA + malonyl-CoA → CO2 + CoA + H+ + 3-oxo-all-cis-6,9,12,15,18-tetracosapentaenoyl-CoA | endoplasmic reticulum | 1.1.1.50 | ELOVL5 or ELOVL1 or ELOVL6 or ELOVL2 | 10970790
RE3150 | 2-trans-9,12,15,18-all-cis-tetracosapentaenoyl-CoA + H+ + NADPH ⇌ NADP+ + Tetracosa-9,12,15,18-All-Cis-Tetraenoyl Coenzyme A | cytosol | - | - | 10970790
RE3151R | arachidonyl-CoA + H+ + malonyl-CoA → CO2 + CoA + 3-oxo-docosa-7,10,13,16-all-cis-tetraenoyl-CoA | endoplasmic reticulum | 1.1.1.145 | ELOVL5 or ELOVL1 or ELOVL6 or ELOVL2 | 10970790
RE3152R | H+ + NADPH + 3-oxo-docosa-7,10,13,16-all-cis-tetraenoyl-CoA ⇌ NADP+ + 3(S)-hydroxy-docosa-7,10,13,16-all-cis-tetraenoyl-CoA | endoplasmic reticulum | - | ELOVL1 | 10970790
RE3153R | 3(S)-hydroxy-docosa-7,10,13,16-all-cis-tetraenoyl-CoA ⇌ H2O + (2E,7Z,10Z,13Z,16Z)-docosapentaenoyl-CoA | endoplasmic reticulum | - | ELOVL1 | 10970790
RE3161R | H+ + linoleoyl-CoA + malonyl-CoA → CO2 + CoA + 3-oxoeicosa-cis,cis-11,14-dienoyl-CoA | endoplasmic reticulum | - | ELOVL5 or ELOVL1 or ELOVL6 or ELOVL2 | 10970790
RE3162R | H+ + NADPH + 3-oxoeicosa-cis,cis-11,14-dienoyl-CoA ⇌ NADP+ + (3S)-hydroxy-eicosa-cis,cis-11,14-dienoyl-CoA | endoplasmic reticulum | - | ELOVL1 | 10970790
RE3163R | (3S)-hydroxy-eicosa-cis,cis-11,14-dienoyl-CoA ⇌ H2O + trans,cis,cis-2,11,14-eicosatrienoyl-CoA | endoplasmic reticulum | - | ELOVL1 | 10970790
RE3164R | H+ + NADPH + trans,cis,cis-2,11,14-eicosatrienoyl-CoA ⇌ (11Z,14Z)-eicosadienoyl-CoA + NADP+ | endoplasmic reticulum | - | ELOVL1 | 10970790
Enoyl Coenzyme A Hydratase | 3alpha,7alpha,12alpha-trihydroxy-5beta-cholest-24-enoyl-CoA + H2O ⇌ 24(R),25(R)-Varanoyl Coenzyme A | mitochondria | 4.2.1.17 | HADHA or EHHADH or ECHS1 or HADHB | 10709654
3-Hydroxyacyl Coenzyme A Dehydrogenase | NAD+ + 24(R),25(R)-Varanoyl Coenzyme A ⇌ H+ + NADH + 24-Oxo-25(R)-Trihydroxycoprostanoyl Coenzyme A | mitochondria | 1.1.1.35 | HSD17B10 or EHHADH or HSD17B4 or HADH | 10709654
Enoyl Coenzyme A Hydratase | 3alpha,7alpha,12alpha-trihydroxy-5beta-cholest-24-enoyl-CoA + H2O ⇌ 24(R),25(R)-Varanoyl Coenzyme A | peroxisome | 4.2.1.17 | EHHADH | 10709654
3-Hydroxyacyl Coenzyme A Dehydrogenase | NAD+ + 24(R),25(R)-Varanoyl Coenzyme A ⇌ H+ + NADH + 24-Oxo-25(R)-Trihydroxycoprostanoyl Coenzyme A | peroxisome | 1.1.1.35 | EHHADH or HSD17B4 | 10709654
3-Hydroxyacyl Coenzyme A Dehydrogenase | NAD+ + 24(R),25(R)-Varanoyl Coenzyme A ⇌ H+ + NADH + 24-Oxo-25(R)-Trihydroxycoprostanoyl Coenzyme A | cytosol | 1.1.1.35 | - | 10709654
Acyl Coenzyme A Oxidase | O2 + Cis-6-Dodecenoyl Coenzyme A → H2O2 + trans,cis-lauro-2,6-dienoyl-CoA | peroxisome | 1.3.3.6 | ACOX3 or ACOX1 or ACOX2 | 11356164, 7775433
3-Hydroxyacyl Coenzyme A Dehydrogenase | H+ + NADPH + 2-trans-4-cis-decadienoyl-CoA ⇌ NADP+ + trans-3-decenoyl-CoA | cytosol | 1.1.1.35 | HSD17B10 | 11356164, 7775433
Transport of 2-Methylcrotonoyl Coenzyme A into Cytosol | tiglyl-CoA [mitochondria] ⇌ tiglyl-CoA [cytosol] | several | - | DBI | 20511713, 11859412, 16908521, 8001684
Transport of (R)-3-Hydroxybutanoyl Coenzyme A into Cytosol | (R)-3-hydroxybutanoyl-CoA [mitochondria] ⇌ (R)-3-hydroxybutanoyl-CoA [cytosol] | several | - | DBI | 20511713, 11859412, 16908521, 8001684
Transport of Butyryl Carnitine into the Extra Cellular Space | O-butanoylcarnitine [cytosol] → O-butanoylcarnitine [extracellular] | several | 1.1.1.62 | - | -
Transport of Octanoyl Carnitine into the Extra Cellular Space | L-octanoylcarnitine [cytosol] → L-octanoylcarnitine [extracellular] | several | - | - | -
Transport of Decanoate (N-C10:0) into the E.R. by Diffusion | decanoic acid [cytosol] ⇌ decanoic acid [endoplasmic reticulum] | several | - | - | -
Fatty Acid Omega Oxidation (Mc10->W-Ohmc10), Endoplasmatic Reticulum | H+ + NADPH + O2 + decanoic acid → H2O + NADP+ + W-Hydroxydecanoicacid | endoplasmic reticulum | - | CYP4F2 and CYP4F3 | -
Transport of W-Hydroxydecanoic Acid by Diffusion | W-Hydroxydecanoicacid [endoplasmic reticulum] ⇌ W-Hydroxydecanoicacid [cytosol] | several | - | - | 10331655, 11478366
Fatty Acid Omega Oxidation (W-Ohmc10->Dc10) | H2O + 2 NAD+ + W-Hydroxydecanoicacid → 3 H+ + 2 NADH + Sebacicacid | cytosol | - | ALDH3A2 and ADH5 | -
Activation of Sebacic Acidd | ATP + CoA + Sebacicacid → AMP + PPi + Sebacoyl Coenzyme A | cytosol | - | - | -
Transport of Sebacic Acid into Cytosol (Diffusion) | Sebacicacid [peroxisome] ⇌ Sebacicacid [cytosol] | several | - | - | -
Absorption Or Uptake of 13-Docosenoic Acid into Cells | ATP [cytosol] + cis-erucic acid [extracellular] + CoA [cytosol] → AMP [cytosol] + PPi [cytosol] + 13-Docosenoyl Coenzyme A [cytosol] | several | - | SLC27A5 or SLC27A6 or SLC27A1 or SLC27A2 or SLC27A3 or SLC27A4 | 16868315, 17901542, 17495600
Transport of Docosanoic Acid by Diffusion | behenic acid [cytosol] ⇌ behenic acid [endoplasmic reticulum] | several | - | - | 10331655, 11478365
Fatty Acid Omega Oxidation by Hydroxylases (C22->C22Dc), Endoplasmatic Reticulum | behenic acid + 2 H+ + 3 NADPH + 3 O2 → 4 H2O + 3 NADP+ + Docosanedioicacid | endoplasmic reticulum | - | CYP4F2 and CYP4F3 | 15716582, 19783438
Transport of Docosanedioic Acid by Diffusion | Docosanedioicacid [endoplasmic reticulum] ⇌ Docosanedioicacid [cytosol] | several | - | - | 10331655, 11478366
Excretion of Docosanedioic Acid | Docosanedioicacid [cytosol] ⇌ Docosanedioicacid [extracellular] | several | - | - | 15716582
Fatty Acid Omega Oxidation (C22->W-Ohc22), Endoplasmatic Reticulum | behenic acid + NADPH + O2 → H2O + NADP+ + W-Hydroxydocosanoicacid | endoplasmic reticulum | - | CYP4F2 and CYP4F3 | 15716582, 19783438
Transport of W-Hydroxydocosanoic Acid by Diffusion | W-Hydroxydocosanoicacid [endoplasmic reticulum] ⇌ W-Hydroxydocosanoicacid [cytosol] | several | - | - | 10331655, 11478366
Fatty Acid Omega Oxidation (W-Ohc22->C22Dc) | H2O + 2 NAD+ + W-Hydroxydocosanoicacid → 2 H+ + 2 NADH + Docosanedioicacid | cytosol | - | ALDH3A2 and ADH5 | 15716582
Fatty Acid Beta Oxidation (C10:1->C8:0), Peroxisomal | (2E)-decenoyl-CoA + CoA + H2O + NAD+ → acetyl-CoA + H+ + NADH + octanoyl-CoA | peroxisome | - | ACAA1 and EHHADH and HSD17B4 | 20558530
Fatty Acid Beta Xoidation (C12:1->C10), Peroxisomal | (2E)-dodecenoyl-CoA + CoA + H2O + NAD+ → acetyl-CoA + decanoyl-CoA + H+ + NADH | peroxisome | - | ACAA1 and EHHADH and HSD17B4 | 10709653, 11296696, 11330072, 16766224
Fatty Acid Alpha Oxidation (2-Hydroxyphytanoyl Coenzyme A) (NADP), Peroxisomal | 2-hydroxyphytanoyl-CoA + H2O + NADP+ → formyl-CoA + 2 H+ + NADPH + pristanic acid | peroxisome | - | ALDH3A2 and HACL1 | 11356164, 8144536
Fatty Acid Alpha Oxidation (2-Hydroxyphytanoyl Coenzyme A) (NAD), Peroxisomal | 2-hydroxyphytanoyl-CoA + H2O + NAD+ → formyl-CoA + 2 H+ + NADH + pristanic acid | peroxisome | - | ALDH3A2 and HACL1 | 11591435
Fatty Acid Omega Oxidation (C16->W-Ohc16), Endoplasmatic Reticulum | H+ + NADPH + O2 + palmitate → H2O + NADP+ + 16-hydroxyhexadecanoic acid | endoplasmic reticulum | - | CYP4F2 and CYP4F3 | 4703570, 9827430, 15060085
Transport of W-Hydroxypalmitic Acid by Diffusion | 16-hydroxyhexadecanoic acid [endoplasmic reticulum] ⇌ 16-hydroxyhexadecanoic acid [cytosol] | several | - | - | 10331655, 11478366
Fatty Acid Omega Oxidation (W-Ohc16->C16Dc) | 16-hydroxyhexadecanoic acid + H2O + 2 NAD+ → 3 H+ + 2 NADH + Hexadecanediocacid | cytosol | - | ALDH3A2 and ADH5 | 15060085
Transport of Hexadecanedioc Acid by Diffusion | Hexadecanediocacid [cytosol] ⇌ Hexadecanediocacid [endoplasmic reticulum] | several | - | - | 10331655, 11478366
Fatty Acid Activation (C16Dc), Endoplasmatic Reticulum | ATP + CoA + Hexadecanediocacid → AMP + PPi + Hexadecanedioyl Coenzyme A | endoplasmic reticulum | - | ACSL5 | 15060085
Transport of Hexadecanedioyl Coa | Hexadecanedioyl Coenzyme A [endoplasmic reticulum] ⇌ Hexadecanedioyl Coenzyme A [cytosol] | several | - | DBI | 20511713, 11859412, 16908521, 8001684
Transport of Hexadecanedioyl Coa | Hexadecanedioyl Coenzyme A [endoplasmic reticulum] → Hexadecanedioyl Coenzyme A [peroxisome] | several | - | DBI | 20511713, 11859412, 16908521, 8001684
Fatty Acid Beta Oxidation (C16Dc->C14Dc), Peroxisomal | CoA + H2O + NAD+ + O2 + Hexadecanedioyl Coenzyme A → acetyl-CoA + H+ + H2O2 + NADH + Tetradecanedioyl Coenzyme A | peroxisome | - | ACAA1 and EHHADH and HSD17B4 and ACOX1 | 15060085, 9827430
Fatty Acid Beta Oxidation (C14Dc->C12Dc), Peroxisomal | CoA + H2O + NAD+ + O2 + Tetradecanedioyl Coenzyme A → acetyl-CoA + H+ + H2O2 + NADH + Dodecanedioyl Coenzyme A | peroxisome | - | ACAA1 and EHHADH and HSD17B4 and ACOX1 | 15060085, 9827430, 12651823
Thioesterification of Dodecanedioyl Coenzyme A for Release into Cytosol | H2O + Dodecanedioyl Coenzyme A → CoA + H+ + Dodecanedioic Acid | peroxisome | - | ACOT8 | 15007068, 18538142
Transport of Dodecanedioic Acid by Diffusion | Dodecanedioic Acid [peroxisome] ⇌ Dodecanedioic Acid [cytosol] | several | - | - | -
Activation of Dodecanedioic Acid | ATP + CoA + Dodecanedioic Acid → AMP + PPi + Dodecanedioyl Coenzyme A | cytosol | - | - | -
Fatty Acid Beta Oxidation (C12Dc->C10Dc), Peroxisomal | CoA + H2O + NAD+ + O2 + Dodecanedioyl Coenzyme A → acetyl-CoA + H+ + H2O2 + NADH + Sebacoyl Coenzyme A | peroxisome | - | ACAA1 and EHHADH and HSD17B4 and ACOX1 | 15060085, 9827430
Fatty Acid Beta Oxidation (C10Dc->C8Dc) | CoA + H2O + NAD+ + O2 + Sebacoyl Coenzyme A → acetyl-CoA + H+ + H2O2 + NADH + Suberyl Coenzyme A | peroxisome | - | ACAA1 and EHHADH and HSD17B4 and ACOX1 | 15060085, 9827430
Fatty Acid Beta Oxidation (C8Dc->C6Dc), Peroxisomal | CoA + H2O + NAD+ + O2 + Suberyl Coenzyme A → acetyl-CoA + H+ + H2O2 + NADH + Adipoyl Coenzyme A | peroxisome | - | ACAA1 and EHHADH and HSD17B4 and ACOX1 | 15060085, 9827430
Production of Adipoyl Carnitine | L-carnitine + Adipoyl Coenzyme A ⇌ CoA + Adipoyl Carnitine | peroxisome | - | CROT | 15060085, 20560540
Thioesterification of Adipoyl Coenzyme A for Release into Cytosol | H2O + Adipoyl Coenzyme A → CoA + H+ + Adipic Acid | peroxisome | - | ACOT8 | 15007068, 18538142
Transport into Cytosol (Diffusion) | Adipic Acid [peroxisome] ⇌ Adipic Acid [cytosol] | several | - | - | -
Activation of Adipic Acid for Formation of Adipoyl Carnitine | ATP + CoA + Adipic Acid → AMP + PPi + Adipoyl Coenzyme A | cytosol | - | - | -
Fatty Acid Beta Oxidation (C6Dc->C4Dc), Peroxisomal | CoA + H2O + NAD+ + O2 + Adipoyl Coenzyme A → acetyl-CoA + H+ + H2O2 + NADH + succinyl-CoA | peroxisome | - | ACAA1 and EHHADH and HSD17B4 and ACOX1 | 15060085, 9827430
Production of Succinyl Carnitine | L-carnitine + succinyl-CoA ⇌ CoA + Succinyl Carnitine | peroxisome | - | CROT | 15060085, 20560540
Thioesterification of Succinyl Coenzyme A for Release into Cytosol | H2O + succinyl-CoA → CoA + H+ + succinate | peroxisome | 3.1.2.3 | ACOT8 or ACOT4 | 15007068, 18538142
Formation of 3-Hydroxy-Adipoyl Coa | H2O + O2 + Adipoyl Coenzyme A → H2O2 + 3-Hydroxy-Adipoyl Coenzyme A | peroxisome | 1.3.3.6, 4.2.1.17 | (EHHADH and ACOX1) or (ECH1 and ACOX1) | 2739576
Formation of 3-Hydroxy-Adipate | H2O + 3-Hydroxy-Adipoyl Coenzyme A → CoA + H+ + 3-Hydroxy-Adipate | peroxisome | - | - | 2739576
Thioesterification of Suberyl Coenzyme A for Release into Cytosol | H2O + Suberyl Coenzyme A → CoA + H+ + Suberic Acid | peroxisome | - | ACOT8 | 15007068, 18538142
Transport of Suberic Acid into Cytosol (Diffusion) | Suberic Acid [peroxisome] ⇌ Suberic Acid [cytosol] | several | - | - | -
Activation of Suberic Acid for Formation of Suberyl Carnitine | ATP + CoA + Suberic Acid → AMP + PPi + Suberyl Coenzyme A | cytosol | - | - | -
Production of Suberyl Carnitine | L-carnitine + Suberyl Coenzyme A ⇌ CoA + Suberyl Carnitine | peroxisome | - | CROT | 15060085, 20560540
Formation of 3-Hydoxy-Suberyl Coa | H2O + O2 + Suberyl Coenzyme A → H2O2 + 3-Hydoxy-Suberyl Coenzyme A | peroxisome | 1.3.3.6, 4.2.1.17 | (EHHADH and ACOX1) or (ECH1 and ACOX1) | -
Formation of 3-Hydoxy-Suberic Acid | H2O + 3-Hydoxy-Suberyl Coenzyme A → CoA + H+ + 3-Hydoxy-Suberic Acid | peroxisome | - | - | -
Production of Sebacoyl Carnitine | L-carnitine + Sebacoyl Coenzyme A ⇌ CoA + Sebacoyl Carnitine | peroxisome | - | CROT | 15060085, 20560540
Thioesterification of Sebacoylcoa for Release into Cytosol | H2O + Sebacoyl Coenzyme A → CoA + H+ + Sebacicacid | peroxisome | - | ACOT8 | 15007068, 18538142
Formation of 3-Hydroxy-Sebacoyl Coa | H2O + O2 + Sebacoyl Coenzyme A → H2O2 + 3-Hydroxy-Sebacoyl Coenzyme A | peroxisome | 1.3.3.6, 4.2.1.17 | (EHHADH and ACOX1) or (ECH1 and ACOX1) | 8295400, 14708889, 1444166
Formation of 3-Hydroxy-Sebacic Acid | H2O + 3-Hydroxy-Sebacoyl Coenzyme A → CoA + H+ + 3-Hydroxy-Sebacic Acid | peroxisome | - | - | 8295400, 14708889, 1444166
Production of Dodecanedioyl Carnitine | L-carnitine + Dodecanedioyl Coenzyme A ⇌ CoA + Dodecanedioyl Carnitine | peroxisome | - | CROT | 15060085, 20560540
Fatty Acid Beta Oxidation (C17->C15), Mitochondrial | CoA + FAD + H2O + heptadecanoyl-CoA + NAD+ → acetyl-CoA + FADH2 + H+ + NADH + pentadecanoyl-CoA | mitochondria | - | ACADVL and HADHA and HADHB | -
Beta Oxidation of Long Chain Fatty Acid (Odd Chain) | 6 CoA + 6 FAD + 6 H2O + 6 NAD+ + pentadecanoyl-CoA → 6 acetyl-CoA + 6 FADH2 + 6 H+ + 6 NADH + propanoyl-CoA | mitochondria | 1.3.99.3 | ACADM or ACADS | 2565344
Fatty Acid Beta Oxidation (C15->C13), Mitochondrial | CoA + FAD + H2O + NAD+ + pentadecanoyl-CoA → acetyl-CoA + FADH2 + H+ + NADH + Tridecanoyl Coenzyme A | mitochondria | - | ACADVL and HADHA and HADHB | -
Fatty Acid Beta Oxidation (C13->C11), Mitochondrial | CoA + FAD + H2O + NAD+ + Tridecanoyl Coenzyme A → acetyl-CoA + FADH2 + H+ + NADH + Undecanoyl Coenzyme A | mitochondria | - | ACADVL and HADHA and HADHB | -
Fatty Acid Beta Oxidation (C11->C9), Mitochondrial | CoA + FAD + H2O + NAD+ + Undecanoyl Coenzyme A → acetyl-CoA + FADH2 + H+ + NADH + Nonanoyl Coenzyme A | mitochondria | - | ACADM and ECHS1 and HADH and ACAA2 | -
Fatty Acid Beta Oxidation (C9->C7), Mitochondrial | CoA + FAD + H2O + NAD+ + Nonanoyl Coenzyme A → acetyl-CoA + FADH2 + H+ + NADH + Heptanoyl Coenzyme A | mitochondria | - | ACADM and ECHS1 and HADH and ACAA2 | -
Fatty Acid Beta Oxidation (C7->C5), Mitochondrial | CoA + FAD + H2O + NAD+ + Heptanoyl Coenzyme A → acetyl-CoA + FADH2 + H+ + NADH + Pentanoyl Coenzyme A | mitochondria | - | ACADM and ECHS1 and HADH and ACAA2 | -
Fatty Acid Beta Oxidation (C5->C3), Mitochondrial | CoA + FAD + H2O + NAD+ + Pentanoyl Coenzyme A → acetyl-CoA + FADH2 + H+ + NADH + propanoyl-CoA | mitochondria | - | ACADS and ECHS1 and HADH and ACAA2 | -
Fatty Acid Beta Oxidation (C22:5->C22:6), Mitochondrial | (4Z,7Z,10Z,13Z,16Z)-docosapentaenoyl-CoA + FAD → FADH2 + 2,4,7,10,13,16-Docosahexenoyl Coenzyme A | mitochondria | - | ACADVL | -
Fatty Acid Beta Oxidation (C22:6->C22:5), Mitochondrial | H+ + NADPH + 2,4,7,10,13,16-Docosahexenoyl Coenzyme A → NADP+ + 3,7,10,13,16-Docosapentenoyl Coenzyme A | mitochondria | - | DECR1 | 7818482
Isomerization (C22:5), Mitochondrial | 3,7,10,13,16-Docosapentenoyl Coenzyme A → 2,7,10,13,16-Docosapentenoyl Coenzyme A | mitochondria | - | ECI1 | -
Fatty Acid Beta Oxidation (C22:5->C20:4), Mitochondrial | CoA + H2O + NAD+ + 2,7,10,13,16-Docosapentenoyl Coenzyme A → acetyl-CoA + H+ + NADH + 5,8,11,14-Eicosatetraenoyl Coenzyme A | mitochondria | - | HADHA and HADHB | 20195903, 20490924
Fatty Acid Beta Oxidation (C20:4->C18:4), Mitochondrial | CoA + FAD + H2O + NAD+ + 5,8,11,14-Eicosatetraenoyl Coenzyme A → acetyl-CoA + FADH2 + H+ + NADH + 3,6,9,12-Octadecatetraenoyl Coenzyme A | mitochondria | - | ACADVL and HADHA and HADHB | 20195903, 20490924
Isomerization of (C18:4), Mitochondrial | 3,6,9,12-Octadecatetraenoyl Coenzyme A → 2,6,9,12-Octadecatetraenoyl Coenzyme A | mitochondria | - | ECI1 | -
Fatty Acid Beta Oxidation (C18:4->C16:3), Mitochondrial | CoA + H2O + NAD+ + 2,6,9,12-Octadecatetraenoyl Coenzyme A → acetyl-CoA + H+ + NADH + 4,7,10-Hexadecatrienoyl Coenzyme A | mitochondria | - | HADHA and HADHB | 20195903, 20490924
Fatty Acid Beta Oxidation (C22:6->C22:7), Mitochondrial | (4Z,7Z,10Z,13Z,16Z,19Z)-docosahexaenoyl-CoA + FAD → FADH2 + 2,4,7,10,13,16,19-Docosaheptenoyl Coenzyme A | mitochondria | - | ACADVL | -
Fatty Acid Beta Oxidation (C22:7->C22:6), Mitochondrial | H+ + NADPH + 2,4,7,10,13,16,19-Docosaheptenoyl Coenzyme A → NADP+ + 3,7,10,13,16,19-Docosahexenoyl Coenzyme A | mitochondria | - | DECR1 | 7818482
Isomerization (C22:6), Mitochondrial | 3,7,10,13,16,19-Docosahexenoyl Coenzyme A → 2,7,10,13,16,19-Docosahexenoyl Coenzyme A | mitochondria | - | ECI1 | -
Fatty Acid Beta Oxidation (C22:6->C20:5), Mitochondrial | CoA + H2O + NAD+ + 2,7,10,13,16,19-Docosahexenoyl Coenzyme A → acetyl-CoA + H+ + NADH + 5,8,11,14,17-Eicosapentenoyl Coenzyme A | mitochondria | - | ACADVL and HADHA and HADHB | 20195903, 20490924
Fatty Acid Beta Oxidation (C20:5->C18:5), Mitochondrial | CoA + FAD + H2O + NAD+ + 5,8,11,14,17-Eicosapentenoyl Coenzyme A → acetyl-CoA + FADH2 + H+ + NADH + 3,6,9,12,15-Octadecapentenoyl Coenzyme A | mitochondria | - | ACADVL and HADHA and HADHB | 20195903, 20490924
Isomerization (C18:5), Mitochondrial | 3,6,9,12,15-Octadecapentenoyl Coenzyme A → 2,6,9,12,15-Octadecapentenoyl Coenzyme A | mitochondria | - | ECI1 | -
Fatty Acid Beta Oxidation (C18:5->C16:4), Mitochondrial | CoA + H2O + NAD+ + 2,6,9,12,15-Octadecapentenoyl Coenzyme A → acetyl-CoA + H+ + NADH + 4,7,10,13-Hexadecatetraenoyl Coenzyme A | mitochondria | - | ACADVL and HADHA and HADHB | 20195903, 20490924
Hydrolysis of 5, 8, 11, 14, 17-Eicosapentenoylcoa to 5, 8, 11, 14, 17-Eicosapentenoic Acid | H2O + 5,8,11,14,17-Eicosapentenoyl Coenzyme A → CoA + H+ + 5,8,11,14,17-Eicosapentenoic Acid | mitochondria | 3.1.2.2 | ACOT7 or ACOT8 or ACOT13 or ACOT2 | 11755680
Fatty Acid Beta Oxidation (C24:1->C22:1), Peroxisomal | (15Z)-tetracosenoyl-CoA + CoA + H2O + NAD+ + O2 → acetyl-CoA + H+ + H2O2 + NADH + 13-Docosenoyl Coenzyme A | peroxisome | - | ACAA1 and EHHADH and HSD17B4 and ACOX1 | 20626744
Fatty Acid Beta Oxidation (C22:1->C20:1), Peroxisomal | CoA + H2O + NAD+ + O2 + 13-Docosenoyl Coenzyme A → acetyl-CoA + H+ + H2O2 + NADH + 11-Eicosenoyl Coenzyme A | peroxisome | - | ACAA1 and EHHADH and HSD17B4 and ACOX1 | 20626744
Fatty Acid Beta Xoidation (C20:1->C18:1), Peroxisomal | CoA + H2O + NAD+ + O2 + 11-Eicosenoyl Coenzyme A → acetyl-CoA + H+ + H2O2 + NADH + 9-Octadecenoyl Coenzyme A | peroxisome | - | ACAA1 and EHHADH and HSD17B4 and ACOX1 | 20626744, 3821403
Fatty Acid Beta Xoidation (C18:1->C16:1), Peroxisomal | CoA + H2O + NAD+ + O2 + 9-Octadecenoyl Coenzyme A → acetyl-CoA + H+ + H2O2 + NADH + 7-Hexadecenoyl Coenzyme A | peroxisome | - | ACAA1 and EHHADH and HSD17B4 and ACOX1 | 10709653, 11296696, 11330072, 16766224, 3821403
Fatty Acid Beta Xoidation (C16:1->C14:1), Peroxisomal | CoA + H2O + NAD+ + O2 + 7-Hexadecenoyl Coenzyme A → acetyl-CoA + H+ + H2O2 + NADH + 5-Tetradecenoyl Coenzyme A | peroxisome | - | ACAA1 and EHHADH and HSD17B4 and ACOX1 | 10709653, 11296696, 11330072, 16766224
Fatty Acid Beta Xoidation (C14:1->C12:1), Peroxisomal | CoA + H2O + NAD+ + O2 + 5-Tetradecenoyl Coenzyme A → (3Z)-dodecenoyl-CoA + acetyl-CoA + H+ + H2O2 + NADH | peroxisome | - | ACAA1 and EHHADH and HSD17B4 and ACOX1 | 10709653, 11296696, 11330072, 16766224
Fatty Acid Beta Oxidation (C5->C5Oh), Mitochondrial | 3-methylcrotonyl-CoA + H2O → 3-Hydroxyisovaleryl Coenzyme A | mitochondria | - | - | -
Transport of 3-Hydroxyisovalerylcoa from Mitochondria into the Cytosol | 3-Hydroxyisovaleryl Coenzyme A [mitochondria] ⇌ 3-Hydroxyisovaleryl Coenzyme A [cytosol] | several | - | DBI | 20511713, 11859412, 16908521, 8001684
Fatty Acid Beta Oxidation (C9Br->C7Br), Mitochondrial | CoA + FAD + H2O + NAD+ + 4,8-Dimethylnonanoyl Coenzyme A → acetyl-CoA + FADH2 + H+ + NADH + 2,6-Dimethyl Heptanoyl Coenzyme A | mitochondria | - | - | 9469587, 9714723, 11591435
Fatty Acid Beta Oxidation Trans (C18:2->C16:2), Mitochondrial | (6Z,9Z)-octadecadienoyl-CoA + CoA + FAD + H2O + NAD+ → acetyl-CoA + FADH2 + H+ + NADH + Trans7,10-Hexadecadienoyl Coenzyme A | mitochondria | - | ACADVL and HADHA and HADHB | 20195903, 20490924
Fatty Acid Beta Oxidation (C16:2->C16:2Oh), Mitochondrial | FAD + H2O + Trans7,10-Hexadecadienoyl Coenzyme A → FADH2 + 3-Hydroxy Trans7,10-Hexadecadienoyl Coenzyme A | mitochondria | - | ACADVL and HADHA | 21281499
Transport of 3-Hydroxy Trans7, 10-Hexadecadienoylcoa from Mitochondria into Cytosol | 3-Hydroxy Trans7,10-Hexadecadienoyl Coenzyme A [mitochondria] ⇌ 3-Hydroxy Trans7,10-Hexadecadienoyl Coenzyme A [cytosol] | several | - | DBI | 20511713, 11859412, 16908521, 8001684
Fatty Acid Beta Oxidation Trans (C16:2->C14:2), Mitochondrial | CoA + FAD + H2O + NAD+ + Trans7,10-Hexadecadienoyl Coenzyme A → acetyl-CoA + FADH2 + H+ + NADH + Trans5,8Tetradecadienoyl Coenzyme A | mitochondria | - | ACADVL and HADHA and HADHB | 20195903, 20490924
Fatty Acid Beta Oxidation (C14:2->C14:2Oh), Mitochondrial | FAD + H2O + Trans5,8Tetradecadienoyl Coenzyme A → FADH2 + 3-Hydroxy Trans5,8Tetradecadienoyl Coenzyme A | mitochondria | - | ACADVL and HADHA | 21281499
Transport of 3-Hydroxytetradeca Dienoyl Coenzyme A from Mitochondria into Cytosol | 3-Hydroxy Trans5,8Tetradecadienoyl Coenzyme A [mitochondria] ⇌ 3-Hydroxy Trans5,8Tetradecadienoyl Coenzyme A [cytosol] | several | - | DBI | 20511713, 11859412, 16908521, 8001684
Fatty Acid Beta Oxidation Trans (C14:2->C12:2), Mitochondrial | CoA + FAD + H2O + NAD+ + Trans5,8Tetradecadienoyl Coenzyme A → acetyl-CoA + FADH2 + H+ + NADH + Trans3,6Dodecadienoyl Coenzyme A | mitochondria | - | ACADVL and HADHA and HADHB | 20195903, 20490924
Isomerization Trans (C12:2), Mitochondrial | Trans3,6Dodecadienoyl Coenzyme A → Trans2,6Dodecadienoyl Coenzyme A | mitochondria | - | ECI1 | -
Fatty Acid Beta Oxidation Trans (C12:2->C10:1), Mitochondrial | CoA + H2O + NAD+ + Trans2,6Dodecadienoyl Coenzyme A → acetyl-CoA + H+ + NADH + Trans4Decenoyl Coenzyme A | mitochondria | - | ECHS1 and HADH and ACAA2 | 20195903, 20490924
Fatty Acid Beta Oxidation Trans (C10:1->C10:2), Mitochondrial | FAD + Trans4Decenoyl Coenzyme A → FADH2 + Cis2Trans4Decadienoyl Coenzyme A | mitochondria | - | ACADM | 15337167
Fatty Acid Beta Oxidation Trans (C10:2->C10:1), Mitochondrial | H+ + NADPH + Cis2Trans4Decadienoyl Coenzyme A → NADP+ + trans-3-decenoyl-CoA | mitochondria | - | DECR1 | 7818482
Hydrolysis of Trans7, 10-Hexadecadienoylcoa to 7Z, 10Z-Hexadecadienoic Acid | H2O + Trans7,10-Hexadecadienoyl Coenzyme A → CoA + H+ + 7Z,10Z-Hexadecadienoic Acid | mitochondria | 3.1.2.2 | ACOT7 or ACOT8 or ACOT13 or ACOT2 | 11755680
Transport of Glutaryl Coenzyme A from Mitochondria into Cytosol | glutaryl-CoA [mitochondria] ⇌ glutaryl-CoA [cytosol] | several | - | DBI | 20511713, 11859412, 16908521, 8001684
Transport of Isovaleryl Coenzyme A from Mitochondria into Cytosol | isovaleryl-CoA [mitochondria] → isovaleryl-CoA [cytosol] | several | - | DBI | 20511713, 11859412, 16908521, 8001684
Uptake of Vaccenic Acid | ATP [cytosol] + cis-vaccenic acid [extracellular] + CoA [cytosol] → AMP [cytosol] + PPi [cytosol] + 11-Octadecenoyl Coenzyme A [cytosol] | several | - | SLC27A5 or SLC27A6 or SLC27A1 or SLC27A2 or SLC27A3 or SLC27A4 | 16868315, 17901542, 17495600
Activation of Succinate | ATP + CoA + succinate → AMP + PPi + succinyl-CoA | cytosol | - | - | -
Transport of Myristoyl Carnitine into Extra Cellular Space | tetradecenoylcarnitine(5) [cytosol] → tetradecenoylcarnitine(5) [extracellular] | several | - | - | -
Acylcoa Hydrolase, Cis, Cis-11, 14-Eicosadienoyl Coenzyme A | (11Z,14Z)-eicosadienoyl-CoA + H2O → CoA + H+ + Cis,Cis-11,14-Eicosadienoic Acid | cytosol | 3.1.2.2 | - | -
Acylcoa Hydrolase, Cytosolic | H2O + hexanoyl-CoA ⇌ CoA + H+ + Hexanoate (N-C6:0) | cytosol | 3.1.2.2 | - | -
Hydrolysis of Tetradecadienoyl Coenzyme A to Cis-5, 8-Tetradecadienoic Acid | H2O + Tetradecadienoyl Coenzyme A → CoA + H+ + Cia-5,8, Tetradecadienoic Acid | cytosol | 3.1.2.2 | - | -
Hydrolysis of Fatty Acyl Coenzyme A (14:1) | H2O + Tetradecenoyl Coenzyme A (N-C14:1) → (9E)-tetradecenoic acid + CoA + H+ | cytosol | - | ACOT1 | -
Formation of Hexanoic Acid | H2O + hexanoyl-CoA → CoA + H+ + hexanoic acid | cytosol | - | - | 8371066
Formation of 5-Hydroxy-Hexanoate | H+ + hexanoic acid + NADPH + O2 → H2O + NADP+ + 5-Hydroxyhexanoic Acid | cytosol | - | - | 8371066
Formation of 7-Hydroxy-Octanoate | H+ + NADPH + O2 + octanoic acid → H2O + NADP+ + 7-Hydroxy-Octanoate | cytosol | - | - | 8799296, 2094705
Formation of Ethylmalonyl Coa | butyryl-CoA + CO2 → H+ + Ethylmalonyl Coenzyme A | cytosol | - | - | 500826, 8283379, 22133302, 8725270
Formation of Ethylmalonic Acid | H2O + Ethylmalonyl Coenzyme A → CoA + H+ + Ethylmalonic Acid | cytosol | - | - | 500826, 8283379, 22133302, 8725270
Formation of Methyl-Succinyl Coa | Ethylmalonyl Coenzyme A → Methyl-Succinyl Coenzyme A | cytosol | 1.1.1.27 | - | 8799296, 2094705
Formation of Methyl-Succinate | H2O + Methyl-Succinyl Coenzyme A → CoA + H+ + Methyl-Succinate | cytosol | - | - | 8799296, 2094705
Dehydrogenation of Heptadecanoyl Coa | FAD + heptadecanoyl-CoA → FADH2 + Trans-Delta-2-Heptadecanoyl Coenzyme A | mitochondria | 1.3.8.8 | ACADL | -
Hydrolysis of Heptadecenoyl Coa | H2O + Trans-Delta-2-Heptadecanoyl Coenzyme A → CoA + H+ + Trans-Delta-2-Heptadecanoic Acid | mitochondria | 3.1.2.2 | ACOT7 or ACOT8 or ACOT13 or ACOT2 | 11755680
Hydrolysis of Trans, Cis, Cis-2, 11, 14-Eicosatrienoyl Coenzyme A to Trans, Cis, Cis-2, 11, 14-Eicosatrienoic Acid | H2O + trans,cis,cis-2,11,14-eicosatrienoyl-CoA → CoA + H+ + Trans,Cis,Cis-2,11,14-Eicosatrienoic Acid | cytosol | 3.1.2.2 | ACOT7 or ACOT13 or ACOT11 or ACOT1 | 11755680
Electron Transfer Flavoprotein | FADH2 + Electron Transfer Flavoprotein Oxidized → FAD + Electron Transfer Flavoprotein Reduced | mitochondria | - | ETFB and ETFA | 3170610, 7601336
Electron Transfer Flavoprotein-Ubiquinone Oxidoreductase | ubiquinone + Electron Transfer Flavoprotein Reduced → ubiquinol + Electron Transfer Flavoprotein Oxidized | mitochondria | 1.5.5.1 | ETFDH | 10444348, 12049629
Peroxisomal Acyl Coenzyme A Thioesterase | H2O + phytanoyl-CoA → CoA + H+ + Phytanate | peroxisome | - | ACOT2 | 10944470
Fatty Acid Activation (C16Br), Peroxisomal | ATP + CoA + Phytanate → AMP + phytanoyl-CoA + PPi | peroxisome | - | SLC27A2 | 11591435
Boundary reactions, extracellular, leaves the system: Cis,Cis-11,14-Eicosadienoic Acid.

Subsystem: Fatty acid oxidation